A KEGG organism pathway
Organism: Yersinia pestis El Dorado (Prokaryotes > Bacteria > Enterobacteria > Yersinia)
Projected from a reference pathway through KEGG orthologs, so not all of it need apply to this organism.

Reactions:
- trans-3-Chloro-2-propene-1-ol => trans-3-Chloroallyl aldehyde. trans-3-Chloro-2-propene-1-ol + NAD+ <=> trans-3-Chloroallyl aldehyde + NADH + H+ (R05233, EC 1.1.1.1). Catalysed by S-(hydroxymethyl)glutathione dehydrogenase / alcohol dehydrogenase: CH46_3624; acetaldehyde dehydrogenase / alcohol dehydrogenase: adhE (CH46_2932); alcohol dehydrogenase: fucO (CH46_588).
- cis-3-Chloro-2-propene-1-ol => cis-3-Chloroallyl aldehyde. cis-3-Chloro-2-propene-1-ol + NAD+ <=> cis-3-Chloroallyl aldehyde + NADH + H+ (R05234, EC 1.1.1.1). Catalysed by S-(hydroxymethyl)glutathione dehydrogenase / alcohol dehydrogenase: CH46_3624; acetaldehyde dehydrogenase / alcohol dehydrogenase: adhE; alcohol dehydrogenase: fucO.

This pathway is Chloroalkane and chloroalkene degradation - Yersinia pestis El Dorado.
KEGG pathway ypl00625
Class: Metabolism > Xenobiotics biodegradation and metabolism
